Glycerophospholipid metabolism in Escherichia coli str. K-12 substr. MG1655 (part 2 of 2)
Subsystem of model_PKT_Acetone_iML1515 (anicetdji/metabolic-modelling), a genome-scale metabolic model of Escherichia coli str. K-12 substr. MG1655. It holds 248 reactions and 26 genes.
The model file names no subsystems; reactions are grouped by the subsystem or pathway that their identifiers have in BiGG, VMH, KEGG or MetaCyc, so a group may be only a fragment of its pathway.

reaction | equation | compartment | EC | gene rule | PMID
Apolipoprotein N-acyltransferase (phosphatidylethanolamine, periplasm) | Applipoprotein + Phosphatidylethanolamine (dihexadecanoyl, n-C16:0) → 2-Acyl-sn-glycero-3-phosphoethanolamine (n-C16:0) + Lipoprotein | periplasm | - | lpp and lnt | -
Aldose reductase (acetol) | Acetol cytosol + H+ + NADH → (R)-Propane-1,2-diol + NAD+ | cytosol | - | gldA | -
Glycerophosphodiester phosphodiesterase (Glycerophosphocholine) | Sn-Glycero-3-phosphocholine + H2O → Choline + Glycerol 3-phosphate + H+ | cytosol | 3.1.4.2, 3.1.4.46 | ugpQ | -
Glycerophosphodiester phosphodiesterase (Glycerophosphocholine) | Sn-Glycero-3-phosphocholine + H2O → Choline + Glycerol 3-phosphate + H+ | periplasm | 3.1.4.2, 3.1.4.46 | glpQ | -
Glycerophosphodiester phosphodiesterase (Glycerophosphoserine) | Glycerophosphoserine + H2O → Glycerol 3-phosphate + H+ + L-Serine | cytosol | 3.1.4.46 | ugpQ | -
Glycerophosphodiester phosphodiesterase (Glycerophosphoserine) | Glycerophosphoserine + H2O → Glycerol 3-phosphate + H+ + L-Serine | periplasm | 3.1.4.46 | glpQ | -
Glycerophosphodiester phosphodiesterase (Glycerophosphoinositol) | Sn-Glycero-3-phospho-1-inositol + H2O → Glycerol 3-phosphate + H+ + Myo-Inositol | cytosol | 3.1.4.44 | ugpQ | -
Glycerophosphodiester phosphodiesterase (Glycerophosphoinositol) | Sn-Glycero-3-phospho-1-inositol + H2O → Glycerol 3-phosphate + H+ + Myo-Inositol | periplasm | 3.1.4.44 | glpQ | -
Lysophospholipase L2 (2-acylglycerophosphotidate, n-C12:0) | 2-dodecanoyl-sn-glycerol 3-phosphate + H2O → Dodecanoate (n-C12:0) + Glycerol 3-phosphate + 2 H+ | cytosol | 3.1.1.5 | pldB | -
Lysophospholipase L2 (2-acylglycerophosphotidate, n-C14:0) | 2-tetradecanoyl-sn-glycerol 3-phosphate + H2O → Glycerol 3-phosphate + 2 H+ + Tetradecanoate (n-C14:0) | cytosol | 3.1.1.5 | pldB | -
Lysophospholipase L2 (2-acylglycerophosphotidate, n-C14:1) | 2-tetradec-7-enoyl-sn-glycerol 3-phosphate + H2O → Glycerol 3-phosphate + 2 H+ + Tetradecenoate (n-C14:1) | cytosol | 3.1.1.5 | pldB | -
Lysophospholipase L2 (2-acylglycerophosphotidate, n-C16:0) | 2-hexadecanoyl-sn-glycerol 3-phosphate + H2O → Glycerol 3-phosphate + 2 H+ + Hexadecanoate (n-C16:0) | cytosol | 3.1.1.5 | pldB | -
Lysophospholipase L2 (2-acylglycerophosphotidate, n-C16:1) | 2-hexadec-9-enoyl-sn-glycerol 3-phosphate + H2O → Glycerol 3-phosphate + 2 H+ + Hexadecenoate (n-C16:1) | cytosol | - | pldB | -
Lysophospholipase L2 (2-acylglycerophosphotidate, n-C18:0) | 2-octadecanoyl-sn-glycerol 3-phosphate + H2O → Glycerol 3-phosphate + 2 H+ + Octadecanoate (n-C18:0) | cytosol | 3.1.1.5 | pldB | -
Lysophospholipase L2 (2-acylglycerophosphotidate, n-C18:1) | 2-octadec-11-enoyl-sn-glycerol 3-phosphate + H2O → Glycerol 3-phosphate + 2 H+ + Octadecenoate (n-C18:1) | cytosol | - | pldB | -
Lysophospholipase L2 (2-acylglycerophosphoethanolamine, n-C12:0) | 2-Acyl-sn-glycero-3-phosphoethanolamine (n-C12:0) + H2O → Dodecanoate (n-C12:0) + Sn-Glycero-3-phosphoethanolamine + H+ | cytosol | - | pldB | -
Lysophospholipase L2 (2-acylglycerophosphoethanolamine, n-C14:0) | 2-Acyl-sn-glycero-3-phosphoethanolamine (n-C14:0) + H2O → Sn-Glycero-3-phosphoethanolamine + H+ + Tetradecanoate (n-C14:0) | cytosol | - | pldB | -
Lysophospholipase L2 (2-acylglycerophosphoethanolamine, n-C14:1) | 2-Acyl-sn-glycero-3-phosphoethanolamine (n-C14:1) + H2O → Sn-Glycero-3-phosphoethanolamine + H+ + Tetradecenoate (n-C14:1) | cytosol | - | pldB | -
Lysophospholipase L2 (2-acylglycerophosphoethanolamine, n-C16:0) | 2-Acyl-sn-glycero-3-phosphoethanolamine (n-C16:0) + H2O → Sn-Glycero-3-phosphoethanolamine + H+ + Hexadecanoate (n-C16:0) | cytosol | 3.1.1.5 | pldB | -
Lysophospholipase L2 (2-acylglycerophosphoethanolamine, n-C16:1) | 2-Acyl-sn-glycero-3-phosphoethanolamine (n-C16:1) + H2O → Sn-Glycero-3-phosphoethanolamine + H+ + Hexadecenoate (n-C16:1) | cytosol | - | pldB | -
Lysophospholipase L2 (2-acylglycerophosphoethanolamine, n-C18:0) | 2-Acyl-sn-glycero-3-phosphoethanolamine (n-C18:0) + H2O → Sn-Glycero-3-phosphoethanolamine + H+ + Octadecanoate (n-C18:0) | cytosol | 3.1.1.5 | pldB | -
Lysophospholipase L2 (2-acylglycerophosphoethanolamine, n-C18:1) | 2-Acyl-sn-glycero-3-phosphoethanolamine (n-C18:1) + H2O → Sn-Glycero-3-phosphoethanolamine + H+ + Octadecenoate (n-C18:1) | cytosol | - | pldB | -
Lysophospholipase L2 (2-acylglycerophosphoglycerol, n-C12:0) | 2-Acyl-sn-glycero-3-phosphoglycerol (n-C12:0) + H2O → Dodecanoate (n-C12:0) + Glycerophosphoglycerol + H+ | cytosol | - | pldB | -
Lysophospholipase L2 (2-acylglycerophosphoglycerol, n-C14:0) | 2-Acyl-sn-glycero-3-phosphoglycerol (n-C14:0) + H2O → Glycerophosphoglycerol + H+ + Tetradecanoate (n-C14:0) | cytosol | - | pldB | -
Lysophospholipase L2 (2-acylglycerophosphoglycerol, n-C14:1) | 2-Acyl-sn-glycero-3-phosphoglycerol (n-C14:1) + H2O → Glycerophosphoglycerol + H+ + Tetradecenoate (n-C14:1) | cytosol | - | pldB | -
Lysophospholipase L2 (2-acylglycerophosphoglycerol, n-C16:0) | 2-Acyl-sn-glycero-3-phosphoglycerol (n-C16:0) + H2O → Glycerophosphoglycerol + H+ + Hexadecanoate (n-C16:0) | cytosol | - | pldB | -
Lysophospholipase L2 (2-acylglycerophosphoglycerol, n-C16:1) | 2-Acyl-sn-glycero-3-phosphoglycerol (n-C16:1) + H2O → Glycerophosphoglycerol + H+ + Hexadecenoate (n-C16:1) | cytosol | - | pldB | -
Lysophospholipase L2 (2-acylglycerophosphoglycerol, n-C18:0) | 2-Acyl-sn-glycero-3-phosphoglycerol (n-C18:0) + H2O → Glycerophosphoglycerol + H+ + Octadecanoate (n-C18:0) | cytosol | - | pldB | -
Lysophospholipase L2 (2-acylglycerophosphoglycerol, n-C18:1) | 2-Acyl-sn-glycero-3-phosphoglycerol (n-C18:1) + H2O → Glycerophosphoglycerol + H+ + Octadecenoate (n-C18:1) | cytosol | - | pldB | -
Phosphatidylglycerol phosphate phosphatase (periplasm, n-C14:0) | H2O + Phosphatidylglycerophosphate (didodecanoyl, n-C12:0) → Phosphatidylglycerol (didodecanoyl, n-C12:0) + Phosphate | periplasm | 3.1.3.27 | pgpA or pgpB | -
Cardiolipin synthase (periplasmic, n-C12:0) | 2 Phosphatidylglycerol (didodecanoyl, n-C12:0) ⇌ Cardiolipin (tetradodecanoyl, n-C12:0) + Glycerol | periplasm | - | clsB or clsA | -
Cardiolipin hydrolase (periplasm, n-C12:0) | Cardiolipin (tetradodecanoyl, n-C12:0) + H2O → H+ + 1,2-didodecanoyl-sn-glycerol 3-phosphate + Phosphatidylglycerol (didodecanoyl, n-C12:0) | periplasm | - | - | -
Phosphatidate phosphatase (periplasmic, n-C12:0) | H2O + 1,2-didodecanoyl-sn-glycerol 3-phosphate → 1,2-Diacyl-sn-glycerol (didodecanoyl, n-C12:0) + Phosphate | periplasm | - | pgpB | -
Phospholipase A1 (phosphatidate, n-C12:0) (periplasm) | H2O + 1,2-didodecanoyl-sn-glycerol 3-phosphate → 2-dodecanoyl-sn-glycerol 3-phosphate + Dodecanoate (n-C12:0) | periplasm | 3.1.1.32 | pldA | -
Phospholipase A2 (phosphatidate, n-C12:0) (periplasm) | H2O + 1,2-didodecanoyl-sn-glycerol 3-phosphate → 1-dodecanoyl-sn-glycerol 3-phosphate + Dodecanoate (n-C12:0) + H+ | periplasm | 3.1.1.4 | pldA | -
Lysophospholipase L1 (2-acylglycerophosphotidate, n-C12:0) (periplasm) | 1-dodecanoyl-sn-glycerol 3-phosphate + H2O → Dodecanoate (n-C12:0) + Glycerol 3-phosphate + H+ | periplasm | 3.1.1.5 | tesA | -
Phospholipase A1 (phosphatidylglycerol, n-C12:0) (periplasm) | H2O + Phosphatidylglycerol (didodecanoyl, n-C12:0) → 2-Acyl-sn-glycero-3-phosphoglycerol (n-C12:0) + Dodecanoate (n-C12:0) + H+ | periplasm | - | pldA | -
Phospholipase A2 (phosphatidylglycerol, n-C12:0) (periplasm) | H2O + Phosphatidylglycerol (didodecanoyl, n-C12:0) → 1-Acyl-sn-glycero-3-phosphoglycerol (n-C12:0) + Dodecanoate (n-C12:0) + H+ | periplasm | - | pldA | -
Lysophospholipase L1 (2-acylglycerophosphoglycerol, n-C12:0) (periplasm) | 1-Acyl-sn-glycero-3-phosphoglycerol (n-C12:0) + H2O → Dodecanoate (n-C12:0) + Glycerophosphoglycerol + H+ | periplasm | - | tesA | -
Glycerophosphodiester phosphodiesterase (Glycerophosphoglycerol) | Glycerophosphoglycerol + H2O → Glycerol 3-phosphate + Glycerol + H+ | periplasm | 3.1.4.46 | glpQ | -
Cardiolipin synthase (periplasmic, n-C14:0) | 2 Phosphatidylglycerol (ditetradecanoyl, n-C14:0) ⇌ Cardiolipin (tetratetradecanoyl, n-C14:0) + Glycerol | periplasm | - | clsA or clsB | -
Cardiolipin hydrolase (periplasm, n-C14:0) | Cardiolipin (tetratetradecanoyl, n-C14:0) + H2O → H+ + 1,2-ditetradecanoyl-sn-glycerol 3-phosphate + Phosphatidylglycerol (ditetradecanoyl, n-C14:0) | periplasm | - | - | -
Phosphatidate phosphatase (periplasmic, n-C14:0) | H2O + 1,2-ditetradecanoyl-sn-glycerol 3-phosphate → 1,2-Diacyl-sn-glycerol (ditetradecanoyl, n-C14:0) + Phosphate | periplasm | - | pgpB | -
Phospholipase A1 (phosphatidate, n-C14:0) (periplasm) | H2O + 1,2-ditetradecanoyl-sn-glycerol 3-phosphate → 2-tetradecanoyl-sn-glycerol 3-phosphate + Tetradecanoate (n-C14:0) | periplasm | 3.1.1.32 | pldA | -
Phospholipase A2 (phosphatidate, n-C14:0) (periplasm) | H2O + 1,2-ditetradecanoyl-sn-glycerol 3-phosphate → 1-tetradecanoyl-sn-glycerol 3-phosphate + H+ + Tetradecanoate (n-C14:0) | periplasm | 3.1.1.4 | pldA | -
Lysophospholipase L1 (2-acylglycerophosphotidate, n-C14:0) (periplasm) | 1-tetradecanoyl-sn-glycerol 3-phosphate + H2O → Glycerol 3-phosphate + H+ + Tetradecanoate (n-C14:0) | periplasm | 3.1.1.5 | tesA | -
Phospholipase A1 (phosphatidylglycerol, n-C14:0) (periplasm) | H2O + Phosphatidylglycerol (ditetradecanoyl, n-C14:0) → 2-Acyl-sn-glycero-3-phosphoglycerol (n-C14:0) + H+ + Tetradecanoate (n-C14:0) | periplasm | - | pldA | -
Phospholipase A2 (phosphatidylglycerol, n-C14:0) (periplasm) | H2O + Phosphatidylglycerol (ditetradecanoyl, n-C14:0) → 1-Acyl-sn-glycero-3-phosphoglycerol (n-C14:0) + H+ + Tetradecanoate (n-C14:0) | periplasm | - | pldA | -
Lysophospholipase L1 (2-acylglycerophosphoglycerol, n-C14:0) (periplasm) | 1-Acyl-sn-glycero-3-phosphoglycerol (n-C14:0) + H2O → Glycerophosphoglycerol + H+ + Tetradecanoate (n-C14:0) | periplasm | - | tesA | -
Cardiolipin synthase (periplasmic, n-C14:1) | 2 Phosphatidylglycerol (ditetradec-7-enoyl, n-C14:1) ⇌ Cardiolipin (tetratetradec-7-enoyl, n-C14:1) + Glycerol | periplasm | - | clsA or clsB | -
Cardiolipin hydrolase (periplasm, n-C14:1) | Cardiolipin (tetratetradec-7-enoyl, n-C14:1) + H2O → H+ + 1,2-ditetradec-7-enoyl-sn-glycerol 3-phosphate + Phosphatidylglycerol (ditetradec-7-enoyl, n-C14:1) | periplasm | - | - | -
Phosphatidate phosphatase (periplasmic, n-C14:1) | H2O + 1,2-ditetradec-7-enoyl-sn-glycerol 3-phosphate → 1,2-Diacyl-sn-glycerol (ditetradec-7-enoyl, n-C14:1) + Phosphate | periplasm | - | pgpB | -
Phospholipase A1 (phosphatidate, n-C14:1) (periplasm) | H2O + 1,2-ditetradec-7-enoyl-sn-glycerol 3-phosphate → 2-tetradec-7-enoyl-sn-glycerol 3-phosphate + Tetradecenoate (n-C14:1) | periplasm | 3.1.1.32 | pldA | -
Phospholipase A2 (phosphatidate, n-C14:1) (periplasm) | H2O + 1,2-ditetradec-7-enoyl-sn-glycerol 3-phosphate → 1-tetradec-7-enoyl-sn-glycerol 3-phosphate + H+ + Tetradecenoate (n-C14:1) | periplasm | 3.1.1.4 | pldA | -
Lysophospholipase L1 (2-acylglycerophosphotidate, n-C14:1) (periplasm) | 1-tetradec-7-enoyl-sn-glycerol 3-phosphate + H2O → Glycerol 3-phosphate + H+ + Tetradecenoate (n-C14:1) | periplasm | 3.1.1.5 | tesA | -
Phospholipase A1 (phosphatidylglycerol, n-C14:1) (periplasm) | H2O + Phosphatidylglycerol (ditetradec-7-enoyl, n-C14:1) → 2-Acyl-sn-glycero-3-phosphoglycerol (n-C14:1) + H+ + Tetradecenoate (n-C14:1) | periplasm | - | pldA | -
Phospholipase A2 (phosphatidylglycerol, n-C14:1) (periplasm) | H2O + Phosphatidylglycerol (ditetradec-7-enoyl, n-C14:1) → 1-Acyl-sn-glycero-3-phosphoglycerol (n-C14:1) + H+ + Tetradecenoate (n-C14:1) | periplasm | - | pldA | -
Lysophospholipase L1 (2-acylglycerophosphoglycerol, n-C14:1) (periplasm) | 1-Acyl-sn-glycero-3-phosphoglycerol (n-C14:1) + H2O → Glycerophosphoglycerol + H+ + Tetradecenoate (n-C14:1) | periplasm | - | tesA | -
Cardiolipin synthase (periplasmic, n-C16:0) | 2 Phosphatidylglycerol (dihexadecanoyl, n-C16:0) ⇌ Cardiolipin (tetrahexadecanoyl, n-C16:0) + Glycerol | periplasm | - | clsB or clsA | -
Cardiolipin hydrolase (periplasm, n-C16:0) | Cardiolipin (tetrahexadecanoyl, n-C16:0) + H2O → H+ + 1,2-dihexadecanoyl-sn-glycerol 3-phosphate + Phosphatidylglycerol (dihexadecanoyl, n-C16:0) | periplasm | - | - | -
Phosphatidate phosphatase (periplasmic, n-C16:0) | H2O + 1,2-dihexadecanoyl-sn-glycerol 3-phosphate → 1,2-Diacyl-sn-glycerol (dihexadecanoyl, n-C16:0) + Phosphate | periplasm | 3.1.3.4 | pgpB | -
Phospholipase A1 (phosphatidate, n-C16:0) (periplasm) | H2O + 1,2-dihexadecanoyl-sn-glycerol 3-phosphate → 2-hexadecanoyl-sn-glycerol 3-phosphate + Hexadecanoate (n-C16:0) | periplasm | 3.1.1.32 | pldA | -
Phospholipase A2 (phosphatidate, n-C16:0) (periplasm) | H2O + 1,2-dihexadecanoyl-sn-glycerol 3-phosphate → 1-hexadecanoyl-sn-glycerol 3-phosphate + H+ + Hexadecanoate (n-C16:0) | periplasm | 3.1.1.4 | pldA | -
Lysophospholipase L1 (2-acylglycerophosphotidate, n-C16:0) (periplasm) | 1-hexadecanoyl-sn-glycerol 3-phosphate + H2O → Glycerol 3-phosphate + H+ + Hexadecanoate (n-C16:0) | periplasm | 3.1.1.5 | tesA | -
Apolipoprotein N-acyltransferase (phosphatidylglycerol, periplasm) | Applipoprotein + Phosphatidylglycerol (dihexadecanoyl, n-C16:0) → 2-Acyl-sn-glycero-3-phosphoglycerol (n-C16:0) + Lipoprotein | periplasm | - | lpp and lnt | -
Phospholipase A1 (phosphatidylglycerol, n-C16:0) (periplasm) | H2O + Phosphatidylglycerol (dihexadecanoyl, n-C16:0) → 2-Acyl-sn-glycero-3-phosphoglycerol (n-C16:0) + H+ + Hexadecanoate (n-C16:0) | periplasm | - | pldA | -
Phospholipase A2 (phosphatidylglycerol, n-C16:0) (periplasm) | H2O + Phosphatidylglycerol (dihexadecanoyl, n-C16:0) → 1-Acyl-sn-glycero-3-phosphoglycerol (n-C16:0) + H+ + Hexadecanoate (n-C16:0) | periplasm | - | pldA | -
Lysophospholipase L1 (2-acylglycerophosphoglycerol, n-C16:0) (periplasm) | 1-Acyl-sn-glycero-3-phosphoglycerol (n-C16:0) + H2O → Glycerophosphoglycerol + H+ + Hexadecanoate (n-C16:0) | periplasm | - | tesA | -
Cardiolipin synthase (periplasmic, n-C16:1) | 2 Phosphatidylglycerol (dihexadec-9-enoyl, n-C16:1) ⇌ Cardiolipin (tetrahexadec-9-enoyl, n-C16:1) + Glycerol | periplasm | - | clsA or clsB | -
Cardiolipin hydrolase (periplasm, n-C16:1) | Cardiolipin (tetrahexadec-9-enoyl, n-C16:1) + H2O → H+ + 1,2-dihexadec-9-enoyl-sn-glycerol 3-phosphate + Phosphatidylglycerol (dihexadec-9-enoyl, n-C16:1) | periplasm | - | - | -
Phosphatidate phosphatase (periplasmic, n-C16:1) | H2O + 1,2-dihexadec-9-enoyl-sn-glycerol 3-phosphate → 1,2-Diacyl-sn-glycerol (dihexadec-9-enoyl, n-C16:1) + Phosphate | periplasm | - | pgpB | -
Phospholipase A1 (phosphatidate, n-C16:1) (periplasm) | H2O + 1,2-dihexadec-9-enoyl-sn-glycerol 3-phosphate → 2-hexadec-9-enoyl-sn-glycerol 3-phosphate + Hexadecenoate (n-C16:1) | periplasm | - | pldA | -
Phospholipase A2 (phosphatidate, n-C16:1) (periplasm) | H2O + 1,2-dihexadec-9-enoyl-sn-glycerol 3-phosphate → 1-hexadec-9-enoyl-sn-glycerol 3-phosphate + H+ + Hexadecenoate (n-C16:1) | periplasm | - | pldA | -
Lysophospholipase L1 (2-acylglycerophosphotidate, n-C16:1) (periplasm) | 1-hexadec-9-enoyl-sn-glycerol 3-phosphate + H2O → Glycerol 3-phosphate + H+ + Hexadecenoate (n-C16:1) | periplasm | - | tesA | -
Phospholipase A1 (phosphatidylglycerol, n-C16:1) (periplasm) | H2O + Phosphatidylglycerol (dihexadec-9-enoyl, n-C16:1) → 2-Acyl-sn-glycero-3-phosphoglycerol (n-C16:1) + H+ + Hexadecenoate (n-C16:1) | periplasm | - | pldA | -
Phospholipase A2 (phosphatidylglycerol, n-C16:1) (periplasm) | H2O + Phosphatidylglycerol (dihexadec-9-enoyl, n-C16:1) → 1-Acyl-sn-glycero-3-phosphoglycerol (n-C16:1) + H+ + Hexadecenoate (n-C16:1) | periplasm | - | pldA | -
Lysophospholipase L1 (2-acylglycerophosphoglycerol, n-C16:1) (periplasm) | 1-Acyl-sn-glycero-3-phosphoglycerol (n-C16:1) + H2O → Glycerophosphoglycerol + H+ + Hexadecenoate (n-C16:1) | periplasm | - | tesA | -
Cardiolipin synthase (periplasmic, n-C18:0) | 2 Phosphatidylglycerol (dioctadecanoyl, n-C18:0) ⇌ Cardiolipin (tetraoctadecanoyl, n-C18:0) + Glycerol | periplasm | - | clsA or clsB | -
Cardiolipin hydrolase (periplasm, n-C18:0) | Cardiolipin (tetraoctadecanoyl, n-C18:0) + H2O → H+ + 1,2-dioctadecanoyl-sn-glycerol 3-phosphate + Phosphatidylglycerol (dioctadecanoyl, n-C18:0) | periplasm | - | - | -
Phosphatidate phosphatase (periplasmic, n-C18:0) | H2O + 1,2-dioctadecanoyl-sn-glycerol 3-phosphate → 1,2-Diacyl-sn-glycerol (dioctadecanoyl, n-C18:0) + Phosphate | periplasm | - | pgpB | -
Phospholipase A1 (phosphatidate, n-C18:0) (periplasm) | H2O + 1,2-dioctadecanoyl-sn-glycerol 3-phosphate → 2-octadecanoyl-sn-glycerol 3-phosphate + Octadecanoate (n-C18:0) | periplasm | 3.1.1.32 | pldA | -
Phospholipase A2 (phosphatidate, n-C18:0) (periplasm) | H2O + 1,2-dioctadecanoyl-sn-glycerol 3-phosphate → 1-octadecanoyl-sn-glycerol 3-phosphate + H+ + Octadecanoate (n-C18:0) | periplasm | 3.1.1.4 | pldA | -
Lysophospholipase L1 (2-acylglycerophosphotidate, n-C18:0) (periplasm) | 1-octadecanoyl-sn-glycerol 3-phosphate + H2O → Glycerol 3-phosphate + H+ + Octadecanoate (n-C18:0) | periplasm | 3.1.1.5 | tesA | -
Phospholipase A1 (phosphatidylglycerol, n-C18:0) (periplasm) | H2O + Phosphatidylglycerol (dioctadecanoyl, n-C18:0) → 2-Acyl-sn-glycero-3-phosphoglycerol (n-C18:0) + H+ + Octadecanoate (n-C18:0) | periplasm | - | pldA | -
Phospholipase A2 (phosphatidylglycerol, n-C18:0) (periplasm) | H2O + Phosphatidylglycerol (dioctadecanoyl, n-C18:0) → 1-Acyl-sn-glycero-3-phosphoglycerol (n-C18:0) + H+ + Octadecanoate (n-C18:0) | periplasm | - | pldA | -
Lysophospholipase L1 (2-acylglycerophosphoglycerol, n-C18:0) (periplasm) | 1-Acyl-sn-glycero-3-phosphoglycerol (n-C18:0) + H2O → Glycerophosphoglycerol + H+ + Octadecanoate (n-C18:0) | periplasm | - | tesA | -
Cardiolipin synthase (periplasmic, n-C18:1) | 2 Phosphatidylglycerol (dioctadec-11-enoyl, n-C18:1) ⇌ Cardiolipin (tetraoctadec-11-enoyl, n-C18:1) + Glycerol | periplasm | - | clsA or clsB | -
Cardiolipin hydrolase (periplasm, n-C18:1) | Cardiolipin (tetraoctadec-11-enoyl, n-C18:1) + H2O → H+ + 1,2-dioctadec-11-enoyl-sn-glycerol 3-phosphate + Phosphatidylglycerol (dioctadec-11-enoyl, n-C18:1) | periplasm | - | - | -
Phosphatidate phosphatase (periplasmic, n-C18:1) | H2O + 1,2-dioctadec-11-enoyl-sn-glycerol 3-phosphate → 1,2-Diacyl-sn-glycerol (dioctadec-11-enoyl, n-C18:1) + Phosphate | periplasm | - | pgpB | -
Phospholipase A1 (phosphatidate, n-C18:1) (periplasm) | H2O + 1,2-dioctadec-11-enoyl-sn-glycerol 3-phosphate → 2-octadec-11-enoyl-sn-glycerol 3-phosphate + Octadecenoate (n-C18:1) | periplasm | - | pldA | -
Phospholipase A2 (phosphatidate, n-C18:1) (periplasm) | H2O + 1,2-dioctadec-11-enoyl-sn-glycerol 3-phosphate → 1-octadec-11-enoyl-sn-glycerol 3-phosphate + H+ + Octadecenoate (n-C18:1) | periplasm | - | pldA | -
Lysophospholipase L1 (2-acylglycerophosphotidate, n-C18:1) (periplasm) | 1-octadec-11-enoyl-sn-glycerol 3-phosphate + H2O → Glycerol 3-phosphate + H+ + Octadecenoate (n-C18:1) | periplasm | - | tesA | -
Phospholipase A1 (phosphatidylglycerol, n-C18:1) (periplasm) | H2O + Phosphatidylglycerol (dioctadec-11-enoyl, n-C18:1) → 2-Acyl-sn-glycero-3-phosphoglycerol (n-C18:1) + H+ + Octadecenoate (n-C18:1) | periplasm | - | pldA | -
Phospholipase A2 (phosphatidylglycerol, n-C18:1) (periplasm) | H2O + Phosphatidylglycerol (dioctadec-11-enoyl, n-C18:1) → 1-Acyl-sn-glycero-3-phosphoglycerol (n-C18:1) + H+ + Octadecenoate (n-C18:1) | periplasm | - | pldA | -
Lysophospholipase L1 (2-acylglycerophosphoglycerol, n-C18:1) (periplasm) | 1-Acyl-sn-glycero-3-phosphoglycerol (n-C18:1) + H2O → Glycerophosphoglycerol + H+ + Octadecenoate (n-C18:1) | periplasm | - | tesA | -
Phosphatidylglycerol phosphate phosphatase (periplasm, n-C14:0) | H2O + Phosphatidylglycerophosphate (ditetradecanoyl, n-C14:0) → Phosphatidylglycerol (ditetradecanoyl, n-C14:0) + Phosphate | periplasm | - | pgpA or pgpB | -
Phosphatidylglycerol phosphate phosphatase (periplasm, n-C14:1) | H2O + Phosphatidylglycerophosphate (ditetradec-7-enoyl, n-C14:1) → Phosphatidylglycerol (ditetradec-7-enoyl, n-C14:1) + Phosphate | periplasm | - | pgpA or pgpB | -
Phosphatidylglycerol phosphate phosphatase (periplasm, n-C16:0) | H2O + Phosphatidylglycerophosphate (dihexadecanoyl, n-C16:0) → Phosphatidylglycerol (dihexadecanoyl, n-C16:0) + Phosphate | periplasm | 3.1.3.27 | pgpA or pgpB | -
Phosphatidylglycerol phosphate phosphatase (periplasm, n-C16:1) | H2O + Phosphatidylglycerophosphate (dihexadec-9-enoyl, n-C16:1) → Phosphatidylglycerol (dihexadec-9-enoyl, n-C16:1) + Phosphate | periplasm | 3.1.3.27 | pgpA or pgpB | -
Phosphatidylglycerol phosphate phosphatase (periplasm, n-C18:0) | H2O + Phosphatidylglycerophosphate (dioctadecanoyl, n-C18:0) → Phosphatidylglycerol (dioctadecanoyl, n-C18:0) + Phosphate | periplasm | 3.1.3.27 | pgpA or pgpB | -
Phosphatidylglycerol phosphate phosphatase (periplasm, n-C18:1) | H2O + Phosphatidylglycerophosphate (dioctadec-11-enoyl, n-C18:1) → Phosphatidylglycerol (dioctadec-11-enoyl, n-C18:1) + Phosphate | periplasm | 3.1.3.27 | pgpA or pgpB | -
Phospholipase A1 (phosphatidylethanolamine, n-C12:0) (periplasm) | H2O + Phosphatidylethanolamine (didodecanoyl, n-C12:0) → 2-Acyl-sn-glycero-3-phosphoethanolamine (n-C12:0) + Dodecanoate (n-C12:0) + H+ | periplasm | - | pldA | -
Phospholipase A1 (phosphatidylethanolamine, n-C14:0) (periplasm) | H2O + Phosphatidylethanolamine (ditetradecanoyl, n-C14:0) → 2-Acyl-sn-glycero-3-phosphoethanolamine (n-C14:0) + H+ + Tetradecanoate (n-C14:0) | periplasm | - | pldA | -
Phospholipase A1 (phosphatidylethanolamine, n-C14:1) (periplasm) | H2O + Phosphatidylethanolamine (ditetradec-7-enoyl, n-C14:1) → 2-Acyl-sn-glycero-3-phosphoethanolamine (n-C14:1) + H+ + Tetradecenoate (n-C14:1) | periplasm | - | pldA | -
Phospholipase A1 (phosphatidylethanolamine, n-C16:0) (periplasm) | H2O + Phosphatidylethanolamine (dihexadecanoyl, n-C16:0) → 2-Acyl-sn-glycero-3-phosphoethanolamine (n-C16:0) + H+ + Hexadecanoate (n-C16:0) | periplasm | 3.1.1.32 | pldA | -
Phospholipase A1 (phosphatidylethanolamine, n-C16:1) (periplasm) | H2O + Phosphatidylethanolamine (dihexadec-9enoyl, n-C16:1) → 2-Acyl-sn-glycero-3-phosphoethanolamine (n-C16:1) + H+ + Hexadecenoate (n-C16:1) | periplasm | - | pldA | -
Phospholipase A1 (phosphatidylethanolamine, n-C18:0) (periplasm) | H2O + Phosphatidylethanolamine (dioctadecanoyl, n-C18:0) → 2-Acyl-sn-glycero-3-phosphoethanolamine (n-C18:0) + H+ + Octadecanoate (n-C18:0) | periplasm | 3.1.1.32 | pldA | -
Phospholipase A1 (phosphatidylethanolamine, n-C18:1) (periplasm) | H2O + Phosphatidylethanolamine (dioctadec-11-enoyl, n-C18:1) → 2-Acyl-sn-glycero-3-phosphoethanolamine (n-C18:1) + H+ + Octadecenoate (n-C18:1) | periplasm | - | pldA | -
Phospholipase A2 (phosphatidylethanolamine, n-C12:0) (periplasm) | H2O + Phosphatidylethanolamine (didodecanoyl, n-C12:0) → 1-Acyl-sn-glycero-3-phosphoethanolamine (n-C12:0) + Dodecanoate (n-C12:0) + H+ | periplasm | - | pldA | -
Lysophospholipase L1 (2-acylglycerophosphoethanolamine, n-C12:0) (periplasm) | 1-Acyl-sn-glycero-3-phosphoethanolamine (n-C12:0) + H2O → Dodecanoate (n-C12:0) + Sn-Glycero-3-phosphoethanolamine + H+ | periplasm | - | tesA | -
Glycerophosphodiester phosphodiesterase (Glycerophosphoethanolamine) | Sn-Glycero-3-phosphoethanolamine + H2O → Ethanolamine + Glycerol 3-phosphate + H+ | periplasm | 3.1.4.2, 3.1.4.46 | glpQ | -
Phospholipase A2 (phosphatidylethanolamine, n-C14:0) (periplasm) | H2O + Phosphatidylethanolamine (ditetradecanoyl, n-C14:0) → 1-Acyl-sn-glycero-3-phosphoethanolamine (n-C14:0) + H+ + Tetradecanoate (n-C14:0) | periplasm | - | pldA | -
Lysophospholipase L1 (2-acylglycerophosphoethanolamine, n-C14:0) (periplasm) | 1-Acyl-sn-glycero-3-phosphoethanolamine (n-C14:0) + H2O → Sn-Glycero-3-phosphoethanolamine + H+ + Tetradecanoate (n-C14:0) | periplasm | - | tesA | -
Phospholipase A2 (phosphatidylethanolamine, n-C14:1) (periplasm) | H2O + Phosphatidylethanolamine (ditetradec-7-enoyl, n-C14:1) → 1-Acyl-sn-glycero-3-phosphoethanolamine (n-C14:1) + H+ + Tetradecenoate (n-C14:1) | periplasm | - | pldA | -
Lysophospholipase L1 (2-acylglycerophosphoethanolamine, n-C14:1) (periplasm) | 1-Acyl-sn-glycero-3-phosphoethanolamine (n-C14:1) + H2O → Sn-Glycero-3-phosphoethanolamine + H+ + Tetradecenoate (n-C14:1) | periplasm | - | tesA | -
Phospholipase A2 (phosphatidylethanolamine, n-C16:0) (periplasm) | H2O + Phosphatidylethanolamine (dihexadecanoyl, n-C16:0) → 1-Acyl-sn-glycero-3-phosphoethanolamine (n-C16:0) + H+ + Hexadecanoate (n-C16:0) | periplasm | - | pldA | -
Lysophospholipase L1 (2-acylglycerophosphoethanolamine, n-C16:0) (periplasm) | 1-Acyl-sn-glycero-3-phosphoethanolamine (n-C16:0) + H2O → Sn-Glycero-3-phosphoethanolamine + H+ + Hexadecanoate (n-C16:0) | periplasm | - | tesA | -
Phospholipase A2 (phosphatidylethanolamine, n-C16:1) (periplasm) | H2O + Phosphatidylethanolamine (dihexadec-9enoyl, n-C16:1) → 1-Acyl-sn-glycero-3-phosphoethanolamine (n-C16:1) + H+ + Hexadecenoate (n-C16:1) | periplasm | - | pldA | -
Lysophospholipase L1 (2-acylglycerophosphoethanolamine, n-C16:1) (periplasm) | 1-Acyl-sn-glycero-3-phosphoethanolamine (n-C16:1) + H2O → Sn-Glycero-3-phosphoethanolamine + H+ + Hexadecenoate (n-C16:1) | periplasm | - | tesA | -
Phospholipase A2 (phosphatidylethanolamine, n-C18:0) (periplasm) | H2O + Phosphatidylethanolamine (dioctadecanoyl, n-C18:0) → 1-Acyl-sn-glycero-3-phosphoethanolamine (n-C18:0) + H+ + Octadecanoate (n-C18:0) | periplasm | - | pldA | -
Lysophospholipase L1 (2-acylglycerophosphoethanolamine, n-C18:0) (periplasm) | 1-Acyl-sn-glycero-3-phosphoethanolamine (n-C18:0) + H2O → Sn-Glycero-3-phosphoethanolamine + H+ + Octadecanoate (n-C18:0) | periplasm | - | tesA | -
Phospholipase A2 (phosphatidylethanolamine, n-C18:1) (periplasm) | H2O + Phosphatidylethanolamine (dioctadec-11-enoyl, n-C18:1) → 1-Acyl-sn-glycero-3-phosphoethanolamine (n-C18:1) + H+ + Octadecenoate (n-C18:1) | periplasm | - | pldA | -
Lysophospholipase L1 (2-acylglycerophosphoethanolamine, n-C18:1) (periplasm) | 1-Acyl-sn-glycero-3-phosphoethanolamine (n-C18:1) + H2O → Sn-Glycero-3-phosphoethanolamine + H+ + Octadecenoate (n-C18:1) | periplasm | - | tesA | -